NL_bin_18_pep (JianfengLiu1/Biohydrogen_GEMs_iMeta): Transport, solvent extrusion
Organism: an organism or community that the file does not name
13 reactions and 5 genes.
The model file names no subsystems; reactions are grouped by the subsystem or pathway that their identifiers have in BiGG, VMH, KEGG or MetaCyc, so a group may be only a fragment of its pathway.

1. Ampicilin  transport out via proton antiport TtgABC system  periplasmexternal
   Ampicillin [periplasm] + H+ [periplasm] => Ampicillin [extracellular space] + H+ [cytosol]
   Genes: (NL_bin_18_GM000845 and NL_bin_18_GM000847) or (NL_bin_18_GM001519 and NL_bin_18_GM001520)

2. Chloramphenicol extrusion
   Chloramphenicol [cytosol] + H+ [periplasm] => Chloramphenicol [extracellular space] + H+ [cytosol]
   Genes: (NL_bin_18_GM000845 and NL_bin_18_GM000847) or (NL_bin_18_GM001519 and NL_bin_18_GM001520)

3. Formaldehyde extrusion pump
   Formaldehyde [cytosol] + H+ [periplasm] => Formaldehyde [extracellular space] + H+ [cytosol]
   Genes: NL_bin_18_GM000845 and NL_bin_18_GM000847

4. Formaldehyde extrusion  pp
   Formaldehyde [cytosol] + H+ [periplasm] => Formaldehyde [periplasm] + H+ [cytosol]
   Genes: NL_bin_18_GM000533

5. Indole transport out via proton antiport  cytosolexternal
   H+ [periplasm] + Indole [cytosol] => H+ [cytosol] + Indole [extracellular space]
   Genes: (NL_bin_18_GM000845 and NL_bin_18_GM000847) or (NL_bin_18_GM001519 and NL_bin_18_GM001520)

6. Indole transport out via proton antiport  periplasmexternal
   H+ [periplasm] + Indole [periplasm] => H+ [cytosol] + Indole [extracellular space]
   Genes: (NL_bin_18_GM000845 and NL_bin_18_GM000847) or (NL_bin_18_GM001519 and NL_bin_18_GM001520)

7. M xylene  transport out via proton antiport  cytosolexternal
   H+ [periplasm] + M-Xylene [cytosol] => H+ [cytosol] + M-Xylene [extracellular space]
   Genes: (NL_bin_18_GM000845 and NL_bin_18_GM000847) or (NL_bin_18_GM001519 and NL_bin_18_GM001520)

8. M xylene transport out via proton antiport  periplasmexternal
   H+ [periplasm] + M-Xylene [periplasm] => H+ [cytosol] + M-Xylene [extracellular space]
   Genes: (NL_bin_18_GM000845 and NL_bin_18_GM000847) or (NL_bin_18_GM001519 and NL_bin_18_GM001520)

9. P xylene  transport out via proton antiport  cytosolexternal
   H+ [periplasm] + P-methyltoluene [cytosol] => H+ [cytosol] + P-methyltoluene [extracellular space]
   Genes: (NL_bin_18_GM000845 and NL_bin_18_GM000847) or (NL_bin_18_GM001519 and NL_bin_18_GM001520)

10. P xylene transport out via proton antiport  periplasmexternal
   H+ [periplasm] + P-methyltoluene [periplasm] => H+ [cytosol] + P-methyltoluene [extracellular space]
   Genes: (NL_bin_18_GM000845 and NL_bin_18_GM000847) or (NL_bin_18_GM001519 and NL_bin_18_GM001520)

11. Toluene  transport out via proton antiport  cytosolexternal
   H+ [periplasm] + Toluene [cytosol] => H+ [cytosol] + Toluene [extracellular space]
   Genes: (NL_bin_18_GM000845 and NL_bin_18_GM000847) or (NL_bin_18_GM001519 and NL_bin_18_GM001520)

12. Toluene transport out via proton antiport  periplasmexternal
   H+ [periplasm] + Toluene [periplasm] => H+ [cytosol] + Toluene [extracellular space]
   Genes: (NL_bin_18_GM000845 and NL_bin_18_GM000847) or (NL_bin_18_GM001519 and NL_bin_18_GM001520)

13. Tetracycline transport via TtgABC  system
   H+ [periplasm] + Tetracycline [cytosol] => H+ [cytosol] + Tetracycline [extracellular space]
   Genes: (NL_bin_18_GM000845 and NL_bin_18_GM000847) or (NL_bin_18_GM001519 and NL_bin_18_GM001520)